Nicotinate and nicotinamide metabolism in Homo sapiens
Subsystem of blankName (saracardoso/Metabolic_Models), a genome-scale metabolic model of Homo sapiens. It holds 32 reactions and 48 genes.

1. MAR00712, EC 1.1.1.42
   isocitrate + NADP+ -> AKG + CO2 + NADPH  (peroxisome)
   Genes: IDH1 or IDH2
   Evidence: PMID 15173171, 10521434

2. MAR03992, EC 1.6.2.2
   2 ferricytochrome B5 + NADH <-> 2 ferrocytochrome B5 + H+ + NAD+  (cytosol)
   Genes: CYB5R4 or CYB5R3 or CYB5R1 or CYB5R2 or CYB5R5
   Evidence: PMID 2500149, 6841358, 7294831, 8143727

3. MAR04228, EC 1.13.11.6
   3-hydroxyanthranilate + O2 -> 2-amino-3-carboxymuconate semialdehyde + H+  (cytosol)
   Genes: HAAO
   Evidence: PMID 12007609

4. MAR04263, EC 3.6.1.22
   H2O + NAD+ -> AMP + 2 H+ + nicotinamide D-ribonucleotide  (cytosol)
   Genes: NUDT12 Closed in the default model.

5. MAR04259, EC 3.5.1.42
   H2O + nicotinamide D-ribonucleotide -> H+ + NH3 + nicotinate ribonucleotide  (cytosol)
   Evidence: PMID 7021549 Closed in the default model.

6. MAR04252, EC 3.1.3.5
   H2O + nicotinate ribonucleotide -> nicotinate D-ribonucleoside + Pi  (cytosol)
   Genes: ACP3 or NT5C2 or NT5C1A or NT5C3A or NT5C or NT5E or NT5C3B or RBAK or NT5C1B or NT5M or NT5C1B-RDH14
   Evidence: PMID 11690631, 17405878, 6284244, 7999131

7. MAR04253
   ATP + nicotinate D-ribonucleoside -> ADP + H+ + nicotinate ribonucleotide  (cytosol)
   Genes: NMRK2 or NMRK1

8. MAR04254, EC 2.4.2.11
   H+ + nicotinate + PRPP <-> nicotinate ribonucleotide + PPi  (cytosol)
   Genes: NAPRT
   Evidence: PMID 17604275

9. MAR04257, EC 2.7.7.1, 2.7.7.18
   ATP + H+ + nicotinate ribonucleotide <-> deamido-NAD + PPi  (cytosol)
   Genes: NMNAT2 or NMNAT3 or NMNAT1

10. MAR04255, EC 3.6.1.22, 3.6.1.9
   deamido-NAD + H2O -> AMP + 2 H+ + nicotinate ribonucleotide  (cytosol)
   Genes: NUDT12 or ENPP3 or ENPP1
   Evidence: PMID 11579996, 11946484 Closed in the default model.

11. MAR04260, EC 6.3.5.1
   ATP + deamido-NAD + glutamine + H2O -> AMP + glutamate + H+ + NAD+ + PPi  (cytosol)
   Genes: NADSYN1
   Evidence: PMID 11947665, 12547821, 2107886

12. MAR04261, EC 6.3.5.1
   ATP + deamido-NAD + NH3 -> AMP + NAD+ + PPi  (cytosol)
   Genes: NADSYN1

13. MAR04662, EC 2.4.2.1
   nicotinate D-ribonucleoside + Pi -> H+ + nicotinate + ribose-1-phosphate  (cytosol)
   Genes: PNP
   Evidence: PMID 2301, 37803

14. MAR08791, EC 2.4.2.1
   H+ + nicotinamide + ribose-1-phosphate <-> nicotinamide ribonucleoside + Pi  (cytosol)
   Genes: PNP

15. MAR04265, EC 2.7.1.22
   ATP + nicotinamide ribonucleoside -> ADP + H+ + nicotinamide D-ribonucleotide  (cytosol)
   Genes: NMRK2 or NMRK1

16. MAR04262, EC 2.4.2.12
   nicotinamide D-ribonucleotide + PPi <-> H+ + nicotinamide + PRPP  (cytosol)
   Genes: NAMPT
   Evidence: PMID 12555668, 1443581, 14612543, 4344987, 6176238

17. MAR07676, EC 2.1.1.1
   nicotinamide + SAM -> 1-methylnicotinamide + SAH  (cytosol)
   Genes: NNMT

18. MAR04251, EC 2.4.2.19
   2 H+ + PRPP + quinolinate -> CO2 + nicotinate ribonucleotide + PPi  (cytosol)
   Genes: QPRT
   Evidence: PMID 17868694

19. MAR04264, EC 3.1.3.5
   H2O + nicotinamide D-ribonucleotide -> nicotinamide ribonucleoside + Pi  (cytosol)
   Genes: ACP3 or NT5C2 or NT5C1A or NT5C3A or NT5C or NT5E or NT5C3B or NT5C1B or NT5M or NT5C1B-RDH14 Closed in the default model.

20. Nicotinamide-Nucleotide Adenylyltransferase, EC 2.7.4.6
   ATP + H+ + nicotinamide D-ribonucleotide -> NAD+ + PPi  (cytosol)
   Genes: NMNAT2 or NMNAT3 Closed in the default model.

21. MAR04267, EC 2.7.7.1
   ATP + H+ + nicotinamide D-ribonucleotide -> NAD+ + PPi  (mitochondria)
   Genes: NMNAT2 or NMNAT3 or NMNAT1 Closed in the default model.

22. MAR04269, EC 2.7.1.23
   ATP + NAD+ -> ADP + H+ + NADP+  (cytosol)
   Genes: NADK or NADK2
   Evidence: PMID 11594753

23. MAR04270, EC 3.1.3.2
   H2O + NADP+ -> NAD+ + Pi  (cytosol)
   Genes: ACP3 or ACP5 or ACP4 or ACP1 or PXYLP1 or ACP6 or ACP7 Closed in the default model.

24. MAR04276, EC 2.7.7.1
   ATP + H+ + nicotinate ribonucleotide <-> deamido-NAD + PPi  (nucleus)
   Genes: NMNAT1

25. MAR04278, EC 6.3.5.1
   ATP + deamido-NAD + NH3 -> AMP + NAD+ + PPi  (nucleus)
   Genes: NADSYN1

26. MAR07142, EC 3.2.2.5
   H2O + NAD+ -> ADP-ribose + H+ + nicotinamide  (extracellular)
   Genes: CD38 or BST1 Closed in the default model.

27. MAR07143, EC 3.2.2.5
   H2O + NAD+ -> ADP-ribose + H+ + nicotinamide  (cytosol)
   Genes: CD38 or BST1

28. MAR07623, EC 2.4.2.31
   [protein]-L-arginine + NAD+ -> [protein]-omega-N-(ADP-D-ribosyl)-L-arginine + H+ + nicotinamide  (cytosol)
   Genes: SIRT6 or ART4 or ART1 or ART3 or ART5 Closed in the default model.

29. MAR07625, EC 2.4.2.31
   [protein]-L-arginine + H2O + NAD+ -> [protein] + H+ + N(omega)-(ADP-D-ribosyl)-L-arginine + nicotinamide  (cytosol)
   Genes: SIRT6 or ART4 or ART1 or ART3 or ART5 Closed in the default model.

30. MAR07627, EC 3.2.2.5
   H2O + NADP+ -> ADP-ribose-2-phosphate + H+ + nicotinamide  (cytosol)
   Genes: CD38 or BST1 Closed in the default model.

31. MAR08788, EC 3.2.2.5
   H2O + NADP+ -> ADP-ribose-2-phosphate + H+ + nicotinamide  (extracellular)
   Genes: CD38 or BST1

32. MAR08790, EC 2.7.7.1
   ATP + H+ + nicotinamide D-ribonucleotide -> NAD+ + PPi  (nucleus)
   Genes: NMNAT1